Lreu_ca_standardlized (Lactobacillus_reuteri_MM41A_GEM): Cell Envelope Biosynthesis
Organism: Limosilactobacillus reuteri
101 reactions and 26 genes.
The model file names no subsystems; reactions are grouped by the subsystem or pathway that their identifiers have in BiGG, VMH, KEGG or MetaCyc, so a group may be only a fragment of its pathway.

- Acetoacetyl-ACP + H+ + NADPH ⇌ (3R)-3-Hydroxyacyl-[acyl-carrier protein] + NADP+ in the cytosol. 3-oxoacyl-[acyl-carrier-protein] reductase (n-C4:0) (EC 1.1.1.100), encoded by G_MBLCLPDI_00742 or G_MBLCLPDI_01084.
- (3R)-3-Hydroxyacyl-[acyl-carrier protein] → But-2-enoyl-[acyl-carrier protein] + H2O in the cytosol. 3-hydroxyacyl-[acyl-carrier-protein] dehydratase (n-C4:0) (EC 4.2.1.58), encoded by G_MBLCLPDI_01081.
- But-2-enoyl-[acyl-carrier protein] + H+ + NADH → Butyryl-ACP (n-C4:0ACP) + NAD+ in the cytosol. Enoyl-[acyl-carrier-protein] reductase (NADH) (n-C4:0) (EC 2.3.1.-), encoded by G_MBLCLPDI_01077.
- Butyryl-ACP (n-C4:0ACP) + H+ + Malonyl-[acyl-carrier protein] → 3-Oxohexanoyl-[acyl-carrier protein] + Acyl carrier protein + CO2 in the cytosol. 3-oxoacyl-[acyl-carrier-protein] synthase (n-C6:0) (EC 2.3.1.86), encoded by G_MBLCLPDI_01083.
- 3-Oxohexanoyl-[acyl-carrier protein] + H+ + NADPH ⇌ (R)-3-Hydroxyhexanoyl-[acyl-carrier protein] + NADP+ in the cytosol. 3-oxoacyl-[acyl-carrier-protein] reductase (n-C6:0) (EC 1.1.1.100, 2.3.1.-, 2.3.1.85), encoded by G_MBLCLPDI_00742 or G_MBLCLPDI_01084.
- (R)-3-Hydroxyhexanoyl-[acyl-carrier protein] → H2O + Trans-Hex-2-enoyl-[acyl-carrier protein] in the cytosol. 3-hydroxyacyl-[acyl-carrier-protein] dehydratase (n-C6:0) (EC 2.3.1.-, 2.3.1.85, 2.3.1.86), encoded by G_MBLCLPDI_01081.
- H+ + NADH + Trans-Hex-2-enoyl-[acyl-carrier protein] → Hexanoyl-ACP (n-C6:0ACP) + NAD+ in the cytosol. Enoyl-[acyl-carrier-protein] reductase (NADH) (n-C6:0) (EC 2.3.1.-), encoded by G_MBLCLPDI_01077.
- H+ + Hexanoyl-ACP (n-C6:0ACP) + Malonyl-[acyl-carrier protein] → 3-Oxooctanoyl-[acyl-carrier protein] + Acyl carrier protein + CO2 in the cytosol. 3-oxoacyl-[acyl-carrier-protein] synthase (n-C8:0) (EC 2.3.1.86), encoded by G_MBLCLPDI_01083.
- 3-Oxooctanoyl-[acyl-carrier protein] + H+ + NADPH ⇌ (R)-3-Hydroxyoctanoyl-[acyl-carrier protein] + NADP+ in the cytosol. 3-oxoacyl-[acyl-carrier-protein] reductase (n-C8:0) (EC 1.1.1.100, 2.3.1.-, 2.3.1.85), encoded by G_MBLCLPDI_00742 or G_MBLCLPDI_01084.
- (R)-3-Hydroxyoctanoyl-[acyl-carrier protein] → H2O + Trans-Oct-2-enoyl-[acyl-carrier protein] in the cytosol. 3-hydroxyacyl-[acyl-carrier-protein] dehydratase (n-C8:0) (EC 2.3.1.-, 2.3.1.85, 2.3.1.86), encoded by G_MBLCLPDI_01081.
- H+ + NADH + Trans-Oct-2-enoyl-[acyl-carrier protein] → NAD+ + Octanoyl-ACP (n-C8:0ACP) in the cytosol. Enoyl-[acyl-carrier-protein] reductase (NADH) (n-C8:0) (EC 2.3.1.-), encoded by G_MBLCLPDI_01077.
- H+ + Malonyl-[acyl-carrier protein] + Octanoyl-ACP (n-C8:0ACP) → 3-Oxodecanoyl-[acyl-carrier protein] + Acyl carrier protein + CO2 in the cytosol. 3-oxoacyl-[acyl-carrier-protein] synthase (n-C10:0) (EC 2.3.1.86), encoded by G_MBLCLPDI_01083.
- 3-Oxodecanoyl-[acyl-carrier protein] + H+ + NADPH ⇌ (R)-3-Hydroxydecanoyl-[acyl-carrier protein] + NADP+ in the cytosol. 3-oxoacyl-[acyl-carrier-protein] reductase (n-C10:0) (EC 1.1.1.100, 2.3.1.-, 2.3.1.85), encoded by G_MBLCLPDI_00742 or G_MBLCLPDI_01084.
- (R)-3-Hydroxydecanoyl-[acyl-carrier protein] → H2O + Trans-Dec-2-enoyl-[acyl-carrier protein] in the cytosol. 3-hydroxyacyl-[acyl-carrier-protein] dehydratase (n-C10:0) (EC 2.3.1.-, 2.3.1.85, 2.3.1.86), encoded by G_MBLCLPDI_01081.
- H+ + NADH + Trans-Dec-2-enoyl-[acyl-carrier protein] → Decanoyl-ACP (n-C10:0ACP) + NAD+ in the cytosol. Enoyl-[acyl-carrier-protein] reductase (NADH) (n-C10:0) (EC 2.3.1.-), encoded by G_MBLCLPDI_01077.
- Decanoyl-ACP (n-C10:0ACP) + H+ + Malonyl-[acyl-carrier protein] → 3-Oxododecanoyl-[acyl-carrier protein] + Acyl carrier protein + CO2 in the cytosol. 3-oxoacyl-[acyl-carrier-protein] synthase (n-C12:0) (EC 2.3.1.86), encoded by G_MBLCLPDI_01083.
- 3-Oxododecanoyl-[acyl-carrier protein] + H+ + NADPH ⇌ (R)-3-Hydroxydodecanoyl-[acyl-carrier protein] + NADP+ in the cytosol. 3-oxoacyl-[acyl-carrier-protein] reductase (n-C12:0) (EC 1.1.1.100, 2.3.1.-, 2.3.1.85), encoded by G_MBLCLPDI_00742 or G_MBLCLPDI_01084.
- (R)-3-Hydroxydodecanoyl-[acyl-carrier protein] → H2O + Trans-Dodec-2-enoyl-[acyl-carrier protein] in the cytosol. 3-hydroxyacyl-[acyl-carrier-protein] dehydratase (n-C12:0) (EC 2.3.1.-, 2.3.1.85, 2.3.1.86), encoded by G_MBLCLPDI_01081.
- H+ + NADH + Trans-Dodec-2-enoyl-[acyl-carrier protein] → Dodecanoyl-ACP (n-C12:0ACP) + NAD+ in the cytosol. Enoyl-[acyl-carrier-protein] reductase (NADH) (n-C12:0) (EC 2.3.1.-), encoded by G_MBLCLPDI_01077.
- Dodecanoyl-ACP (n-C12:0ACP) + H+ + Malonyl-[acyl-carrier protein] → 3-Oxotetradecanoyl-[acyl-carrier protein] + Acyl carrier protein + CO2 in the cytosol. 3-oxoacyl-[acyl-carrier-protein] synthase (n-C14:0) (EC 2.3.1.86), encoded by G_MBLCLPDI_01083.
- 3-Oxotetradecanoyl-[acyl-carrier protein] + H+ + NADPH ⇌ (R)-3-Hydroxytetradecanoyl-[acyl-carrier protein] + NADP+ in the cytosol. 3-oxoacyl-[acyl-carrier-protein] reductase (n-C14:0) (EC 1.1.1.100, 2.3.1.-, 2.3.1.85), encoded by G_MBLCLPDI_00742 or G_MBLCLPDI_01084.
- (R)-3-Hydroxytetradecanoyl-[acyl-carrier protein] → H2O + Trans-Tetradec-2-enoyl-[acyl-carrier protein] in the cytosol. 3-hydroxyacyl-[acyl-carrier-protein] dehydratase (n-C14:0) (EC 2.3.1.-, 2.3.1.85, 2.3.1.86), encoded by G_MBLCLPDI_01081.
- H+ + NADH + Trans-Tetradec-2-enoyl-[acyl-carrier protein] → Myristoyl-ACP (n-C14:0ACP) + NAD+ in the cytosol. Enoyl-[acyl-carrier-protein] reductase (NADH) (n-C14:0) (EC 2.3.1.-), encoded by G_MBLCLPDI_01077.
- H+ + Malonyl-[acyl-carrier protein] + Myristoyl-ACP (n-C14:0ACP) → 3-Oxohexadecanoyl-[acyl-carrier protein] + Acyl carrier protein + CO2 in the cytosol. 3-oxoacyl-[acyl-carrier-protein] synthase (n-C16:0) (EC 2.3.1.86), encoded by G_MBLCLPDI_01083.
- 3-Oxohexadecanoyl-[acyl-carrier protein] + H+ + NADPH ⇌ R-3-hydroxypalmitoyl-[acyl-carrier protein] + NADP+ in the cytosol. 3-oxoacyl-[acyl-carrier-protein] reductase (n-C16:0) (EC 1.1.1.100, 2.3.1.-, 2.3.1.85), encoded by G_MBLCLPDI_00742 or G_MBLCLPDI_01084.
- R-3-hydroxypalmitoyl-[acyl-carrier protein] → H2O + Trans-Hexadec-2-enoyl-[acyl-carrier protein] in the cytosol. 3-hydroxyacyl-[acyl-carrier-protein] dehydratase (n-C16:0) (EC 2.3.1.-, 2.3.1.85, 2.3.1.86), encoded by G_MBLCLPDI_01081.
- H+ + NADH + Trans-Hexadec-2-enoyl-[acyl-carrier protein] → NAD+ + Palmitoyl-ACP (n-C16:0ACP) in the cytosol. Enoyl-[acyl-carrier-protein] reductase (NADH) (n-C16:0) (EC 1.3.1.9), encoded by G_MBLCLPDI_01077.
- H+ + Malonyl-[acyl-carrier protein] + Palmitoyl-ACP (n-C16:0ACP) → 3-Oxooctadecanoyl-[acyl-carrier protein] + Acyl carrier protein + CO2 in the cytosol. 3-oxoacyl-[acyl-carrier-protein] synthase (n-C18:0) (EC 2.3.1.41), encoded by G_MBLCLPDI_01083.
- 3-Oxooctadecanoyl-[acyl-carrier protein] + H+ + NADPH ⇌ (R)-3-Hydroxyoctadecanoyl-[acyl-carrier protein] + NADP+ in the cytosol. 3-oxoacyl-[acyl-carrier-protein] reductase (n-C18:0) (EC 1.1.1.100), encoded by G_MBLCLPDI_00742 or G_MBLCLPDI_01084.
- (R)-3-Hydroxyoctadecanoyl-[acyl-carrier protein] → H2O + Trans-octadec-2-enoyl-[acyl-carrier protein] in the cytosol. 3-hydroxyacyl-[acyl-carrier-protein] dehydratase (n-C18:0) (EC 2.3.1.-, 4.2.1.-, 4.2.1.61), encoded by G_MBLCLPDI_01081.
- H+ + NADH + Trans-octadec-2-enoyl-[acyl-carrier protein] → NAD+ + Octadecanoyl-ACP (n-C18:0ACP) in the cytosol. Enoyl-[acyl-carrier-protein] reductase (NADH) (n-C18:0) (EC 1.3.1.9), encoded by G_MBLCLPDI_01077.
- H+ + NADPH + Trans-octadec-2-enoyl-[acyl-carrier protein] → NADP+ + Octadecanoyl-ACP (n-C18:0ACP) in the cytosol. Enoyl-[acyl-carrier-protein] reductase (NADPH) (n-C18:0) (EC 1.3.1.10), encoded by G_MBLCLPDI_01077.
- Acyl carrier protein + ATP + Tetradecanoate (n-C14:0) → AMP + Myristoyl-ACP (n-C14:0ACP) + Diphosphate in the cytosol. Acyl-[acyl-carrier-protein] synthetase (n-C14:0) (EC 6.2.1.20), encoded by G_MBLCLPDI_01292.
- Acyl carrier protein + ATP + Tetradecenoate (n-C14:1) → AMP + Diphosphate + Cis-tetradec-7-enoyl-[acyl-carrier protein] (n-C14:1) in the cytosol. Acyl-[acyl-carrier-protein] synthetase  (n-C14:1) (EC 6.2.1.20), encoded by G_MBLCLPDI_01292.
- H+ + Malonyl-[acyl-carrier protein] + Cis-tetradec-7-enoyl-[acyl-carrier protein] (n-C14:1) → 3-oxo-cis-palm-9-eoyl-[acyl-carrier protein] + Acyl carrier protein + CO2 in the cytosol. 3-oxoacyl-[acyl-carrier-protein] synthase (n-C16:1) (EC 2.3.1.41), encoded by G_MBLCLPDI_01083.
- 3-oxo-cis-palm-9-eoyl-[acyl-carrier protein] + H+ + NADPH → (R)-3-hydroxy-cis-palm-9-eoyl-[acyl-carrier protein] + NADP+ in the cytosol. 3-oxoacyl-[acyl-carrier-protein] reductase (n-C16:1) (EC 1.1.1.100), encoded by G_MBLCLPDI_00742 or G_MBLCLPDI_01084.
- (R)-3-hydroxy-cis-palm-9-eoyl-[acyl-carrier protein] → H2O + Trans-3-cis-9-palmitoleoyl-[acyl-carrier protein] in the cytosol. 3-hydroxyacyl-[acyl-carrier-protein] dehydratase (n-C16:1) (EC 4.2.1.61), encoded by G_MBLCLPDI_01081.
- H+ + NADH + Trans-3-cis-9-palmitoleoyl-[acyl-carrier protein] → Cis-hexadec-9-enoyl-[acyl-carrier protein] (n-C16:1) + NAD+ in the cytosol. Enoyl-[acyl-carrier-protein] reductase (NADH) (n-C16:1) (EC 1.3.1.9), encoded by G_MBLCLPDI_01077.
- H+ + Cis-hexadec-9-enoyl-[acyl-carrier protein] (n-C16:1) + Malonyl-[acyl-carrier protein] → 3-oxo-cis-vacc-11-enoyl-[acyl-carrier protein] + Acyl carrier protein + CO2 in the cytosol. 3-oxoacyl-[acyl-carrier-protein] synthase (n-C18:1) (EC 2.3.1.179), encoded by G_MBLCLPDI_01083.
- 3-oxo-cis-vacc-11-enoyl-[acyl-carrier protein] + H+ + NADPH → (R)-3-hydroxy-cis-vacc-11-enoyl-[acyl-carrier protein] + NADP+ in the cytosol. 3-oxoacyl-[acyl-carrier-protein] reductase (n-C18:1) (EC 1.1.1.100), encoded by G_MBLCLPDI_00742 or G_MBLCLPDI_01084.
- (R)-3-hydroxy-cis-vacc-11-enoyl-[acyl-carrier protein] → H2O + Trans-3-cis-11-vacceoyl-[acyl-carrier protein] in the cytosol. 3-hydroxyacyl-[acyl-carrier-protein] dehydratase (n-C18:1) (EC 4.2.1.61), encoded by G_MBLCLPDI_01081.
- H+ + NADH + Trans-3-cis-11-vacceoyl-[acyl-carrier protein] → NAD+ + Cis-octadec-11-enoyl-[acyl-carrier protein] (n-C18:1) in the cytosol. Enoyl-[acyl-carrier-protein] reductase (NADH) (n-C18:1) (EC 1.3.1.9), encoded by G_MBLCLPDI_01077.
- H+ + NADPH + Trans-3-cis-11-vacceoyl-[acyl-carrier protein] → NADP+ + Cis-octadec-11-enoyl-[acyl-carrier protein] (n-C18:1) in the cytosol. Enoyl-[acyl-carrier-protein] reductase (NADPH) (n-C18:1) (EC 1.3.1.10), encoded by G_MBLCLPDI_01077.
- Acyl carrier protein + ATP + Hexadecanoate (n-C16:0) → AMP + Palmitoyl-ACP (n-C16:0ACP) + Diphosphate in the cytosol. Acyl-[acyl-carrier-protein] synthetase  (n-C16:0) (EC 6.2.1.20), encoded by G_MBLCLPDI_01292.
- Acyl carrier protein + ATP + Hexadecenoate (n-C16:1) → AMP + Cis-hexadec-9-enoyl-[acyl-carrier protein] (n-C16:1) + Diphosphate in the cytosol. Acyl-[acyl-carrier-protein] synthetase  (n-C16:1), encoded by G_MBLCLPDI_01292.
- Acyl carrier protein + ATP + Octadecenoate (n-C18:1) → AMP + Cis-octadec-11-enoyl-[acyl-carrier protein] (n-C18:1) + Diphosphate in the cytosol. Acyl-[acyl-carrier-protein] synthetase  (n-C18:1), encoded by G_MBLCLPDI_01292.
- Acyl carrier protein + ATP + Octadecanoate (n-C18:0) → AMP + Octadecanoyl-ACP (n-C18:0ACP) + Diphosphate in the cytosol. Acyl-[acyl-carrier-protein] synthetase  (n-C18:0) (EC 6.2.1.20), encoded by G_MBLCLPDI_01292.
- Acyl carrier protein + ATP + Dodecanoate (n-C12:0) → AMP + Dodecanoyl-ACP (n-C12:0ACP) + Diphosphate in the cytosol. Acyl-[acyl-carrier-protein] synthetase  (n-C12:0) (EC 6.2.1.), encoded by G_MBLCLPDI_01292.
- Acyl carrier protein + ATP + Decanoate (n-C10:0) → AMP + Decanoyl-ACP (n-C10:0ACP) + Diphosphate in the cytosol. Acyl-[acyl-carrier-protein] synthetase  (n-C10:0) (EC 6.2.1.20), encoded by G_MBLCLPDI_01292.
- Acyl carrier protein + ATP + Octanoate (n-C8:0) → AMP + Octanoyl-ACP (n-C8:0ACP) + Diphosphate in the cytosol. Acyl-[acyl-carrier-protein] synthetase  (n-C8:0) (EC 6.2.1.), encoded by G_MBLCLPDI_01292.
- H2O + Octanoyl-ACP (n-C8:0ACP) → Acyl carrier protein + H+ + Octanoate (n-C8:0) in the cytosol. Fatty-acyl-ACP hydrolase (EC 3.1.2.21), no gene assigned.
- H+ + NADPH + Trans-3-cis-9-palmitoleoyl-[acyl-carrier protein] → Cis-hexadec-9-enoyl-[acyl-carrier protein] (n-C16:1) + NADP+ in the cytosol. Enoyl-[acyl-carrier-protein] reductase (NADPH) (n-C16:1) (EC 1.3.1.10), encoded by G_MBLCLPDI_01077.
- H+ + NADPH + Trans-Hexadec-2-enoyl-[acyl-carrier protein] → NADP+ + Palmitoyl-ACP (n-C16:0ACP) in the cytosol. Enoyl-[acyl-carrier-protein] reductase (NADPH) (n-C16:0) (EC 1.3.1.10), encoded by G_MBLCLPDI_01077.
- H+ + NADPH + Trans-Tetradec-2-enoyl-[acyl-carrier protein] → Myristoyl-ACP (n-C14:0ACP) + NADP+ in the cytosol. Enoyl-[acyl-carrier-protein] reductase (NADPH) (n-C14:0) (EC 2.3.1.86), encoded by G_MBLCLPDI_01077.
- H+ + NADPH + Trans-Dodec-2-enoyl-[acyl-carrier protein] → Dodecanoyl-ACP (n-C12:0ACP) + NADP+ in the cytosol. Enoyl-[acyl-carrier-protein] reductase (NADPH) (n-C12:0) (EC 2.3.1.86), encoded by G_MBLCLPDI_01077.
- H+ + NADPH + Trans-Dec-2-enoyl-[acyl-carrier protein] → Decanoyl-ACP (n-C10:0ACP) + NADP+ in the cytosol. Enoyl-[acyl-carrier-protein] reductase (NADPH) (n-C10:0) (EC 2.3.1.86), encoded by G_MBLCLPDI_01077.
- Trans-Dec-2-enoyl-[acyl-carrier protein] ⇌ Cis-dec-3-enoyl-[acyl-carrier protein] (n-C10:1) in the cytosol. Trans-2-decenoyl-ACP isomerase, no gene assigned.
- Cis-dec-3-enoyl-[acyl-carrier protein] (n-C10:1) + H+ + Malonyl-[acyl-carrier protein] → 3-oxo-cis-dodec-5-enoyl-[acyl-carrier protein] + Acyl carrier protein + CO2 in the cytosol. 3-oxoacyl-[acyl-carrier-protein] synthase (n-C12:1) (EC 2.3.1.41), encoded by G_MBLCLPDI_01083.
- 3-oxo-cis-dodec-5-enoyl-[acyl-carrier protein] + H+ + NADPH → (R)-3-hydroxy-cis-dodec-5-enoyl-[acyl-carrier protein] + NADP+ in the cytosol. 3-oxoacyl-[acyl-carrier-protein] reductase (n-C12:1) (EC 1.1.1.100), encoded by G_MBLCLPDI_00742 or G_MBLCLPDI_01084.
- (R)-3-hydroxy-cis-dodec-5-enoyl-[acyl-carrier protein] → H2O + Trans-3-cis-5-dodecenoyl-[acyl-carrier protein] in the cytosol. 3-hydroxyacyl-[acyl-carrier-protein] dehydratase (n-C12:1) (EC 4.2.1.61), encoded by G_MBLCLPDI_01081.
- H+ + NADH + Trans-3-cis-5-dodecenoyl-[acyl-carrier protein] → Cis-dodec-5-enoyl-[acyl-carrier protein] (n-C12:1) + NAD+ in the cytosol. Enoyl-[acyl-carrier-protein] reductase (NADH) (n-C12:1) (EC 1.3.1.9), encoded by G_MBLCLPDI_01077.
- Cis-dodec-5-enoyl-[acyl-carrier protein] (n-C12:1) + H+ + Malonyl-[acyl-carrier protein] → 3-oxo-cis-myristol-7-eoyl-[acyl-carrier protein] + Acyl carrier protein + CO2 in the cytosol. 3-oxoacyl-[acyl-carrier-protein] synthase (n-C14:1) (EC 2.3.1.41), encoded by G_MBLCLPDI_01083.
- 3-oxo-cis-myristol-7-eoyl-[acyl-carrier protein] + H+ + NADPH → (R)-3-hydroxy-cis-myristol-7-eoyl-[acyl-carrier protein] + NADP+ in the cytosol. 3-oxoacyl-[acyl-carrier-protein] reductase (n-C14:1) (EC 1.1.1.100), encoded by G_MBLCLPDI_00742 or G_MBLCLPDI_01084.
- (R)-3-hydroxy-cis-myristol-7-eoyl-[acyl-carrier protein] → H2O + Trans-3-cis-7-myristoleoyl-[acyl-carrier protein] in the cytosol. 3-hydroxyacyl-[acyl-carrier-protein] dehydratase (n-C14:1) (EC 4.2.1.61), encoded by G_MBLCLPDI_01081.
- H+ + NADH + Trans-3-cis-7-myristoleoyl-[acyl-carrier protein] → NAD+ + Cis-tetradec-7-enoyl-[acyl-carrier protein] (n-C14:1) in the cytosol. Enoyl-[acyl-carrier-protein] reductase (NADH) (n-C14:1) (EC 1.3.1.9), encoded by G_MBLCLPDI_01077.
- H+ + NADPH + Trans-3-cis-7-myristoleoyl-[acyl-carrier protein] → NADP+ + Cis-tetradec-7-enoyl-[acyl-carrier protein] (n-C14:1) in the cytosol. Enoyl-[acyl-carrier-protein] reductase (NADPH) (n-C14:1) (EC 1.3.1.10), encoded by G_MBLCLPDI_01077.
- H+ + NADPH + Trans-3-cis-5-dodecenoyl-[acyl-carrier protein] → Cis-dodec-5-enoyl-[acyl-carrier protein] (n-C12:1) + NADP+ in the cytosol. Enoyl-[acyl-carrier-protein] reductase (NADPH) (n-C12:1) (EC 1.3.1.10), encoded by G_MBLCLPDI_01077.
- H+ + NADPH + Trans-Oct-2-enoyl-[acyl-carrier protein] → NADP+ + Octanoyl-ACP (n-C8:0ACP) in the cytosol. Enoyl-[acyl-carrier-protein] reductase (NADPH) (n-C8:0) (EC 2.3.1.86), encoded by G_MBLCLPDI_01077.
- H+ + NADPH + Trans-Hex-2-enoyl-[acyl-carrier protein] → Hexanoyl-ACP (n-C6:0ACP) + NADP+ in the cytosol. Enoyl-[acyl-carrier-protein] reductase (NADPH) (n-C6:0) (EC 2.3.1.86), encoded by G_MBLCLPDI_01077.
- But-2-enoyl-[acyl-carrier protein] + H+ + NADPH → Butyryl-ACP (n-C4:0ACP) + NADP+ in the cytosol. Enoyl-[acyl-carrier-protein] reductase (NADPH) (n-C4:0) (EC 2.3.1.86), encoded by G_MBLCLPDI_01077.
- 2 D-Alanine + ATP ⇌ ADP + D-Alanyl-D-alanine + H+ + Phosphate in the cytosol. D-alanine-D-alanine ligase (reversible) (EC 6.3.2.4), encoded by G_MBLCLPDI_00526.
- D-Alanyl-D-alanine + ATP + UDP-N-acetylmuramoyl-L-alanyl-D-gamma-glutamyl-meso-2,6-diaminopimelate → ADP + H+ + Phosphate + UDP-N-acetylmuramoyl-L-alanyl-D-glutamyl-meso-2,6-diaminopimeloyl-D-alanyl-D-alanine in the cytosol. UDP-N-acetylmuramoyl-L-alanyl-D-glutamyl-meso-2,6-diaminopimeloyl-D-alanyl-D-alanine synthetase (EC 6.3.2.10), encoded by G_MBLCLPDI_00261.
- Undecaprenyl phosphate + UDP-N-acetylmuramoyl-L-alanyl-D-glutamyl-meso-2,6-diaminopimeloyl-D-alanyl-D-alanine → Undecaprenyl-diphospho-N-acetylmuramoyl-L-alanyl-D-glutamyl-meso-2,6-diaminopimeloyl-D-alanyl-D-alanine + UMP in the cytosol. Phospho-N-acetylmuramoyl-pentapeptide-transferase (meso-2,6-diaminopimelate) (EC 2.7.8.13), encoded by G_MBLCLPDI_00670.
- UDP-N-acetyl-D-glucosamine + Undecaprenyl-diphospho-N-acetylmuramoyl-L-alanyl-D-glutamyl-meso-2,6-diaminopimeloyl-D-alanyl-D-alanine → H+ + Undecaprenyl-diphospho-N-acetylmuramoyl-(N-acetylglucosamine)-L-ala-D-glu-meso-2,6-diaminopimeloyl-D-ala-D-ala + UDP in the cytosol. UDP-N-acetylglucosamine-N-acetylmuramyl-(pentapeptide)pyrophosphoryl-undecaprenol N-acetylglucosamine transferase (EC 2.4.1.227), encoded by G_MBLCLPDI_00672.
- Decanoyl-CoA (n-C10:0CoA) + H2O → CoA + Decanoate (n-C10:0) + H+ in the cytosol. Fatty-acid-CoA thioesterase (decanoate) (EC 3.1.2.2), no gene assigned.
- H2O + Palmitoyl-CoA (n-C16:0CoA) → CoA + H+ + Hexadecanoate (n-C16:0) in the cytosol. Fatty-acid-CoA thioesterase (hexadecanoate) (EC 3.1.2.2, 3.1.2.22), encoded by G_MBLCLPDI_00410.
- ATP [cytosol] + CoA [cytosol] + H+ [periplasm] + Tetradecanoate (n-C14:0) [periplasm] → AMP [cytosol] + H+ [cytosol] + Diphosphate [cytosol] + Tetradecanoyl-CoA (n-C14:0CoA) [cytosol]. Fatty-acid-CoA ligase (tetradecanoate transport via vectoral Co-A coupling), no gene assigned.
- H2O + Tetradecanoyl-CoA (n-C14:0CoA) → CoA + H+ + Tetradecanoate (n-C14:0) in the cytosol. Fatty-acid-CoA thioesterase (tetradecanoate) (EC 3.1.2.2), encoded by G_MBLCLPDI_00410.
- ATP [cytosol] + CoA [cytosol] + H+ [periplasm] + Tetradecenoate (n-C14:1) [periplasm] → AMP [cytosol] + H+ [cytosol] + Diphosphate [cytosol] + Tetradecenoyl-CoA (n-C14:1CoA) [cytosol]. Fatty-acid-CoA ligase (tetradecenoate transport via vectoral Co-A coupling), no gene assigned.
- H2O + Tetradecenoyl-CoA (n-C14:1CoA) → CoA + H+ + Tetradecenoate (n-C14:1) in the cytosol. Fatty-acid-CoA thioesterase (tetradecenoate), no gene assigned.
- ATP [cytosol] + CoA [cytosol] + H+ [periplasm] + Hexadecenoate (n-C16:1) [periplasm] → AMP [cytosol] + H+ [cytosol] + Hexadecenoyl-CoA (n-C16:1CoA) [cytosol] + Diphosphate [cytosol]. Fatty-acid-CoA ligase (hexadecenoate transport via vectoral Co-A coupling), no gene assigned.
- H2O + Hexadecenoyl-CoA (n-C16:1CoA) → CoA + H+ + Hexadecenoate (n-C16:1) in the cytosol. Fatty-acid-CoA thioesterase (hexadecenoate), encoded by G_MBLCLPDI_00410.
- Acetyl-CoA + D-Glucosamine 1-phosphate → N-Acetyl-D-glucosamine 1-phosphate + CoA + H+ in the cytosol. Glucosamine-1-phosphate N-acetyltransferase (EC 2.3.1.157, 2.3.1.4), encoded by G_MBLCLPDI_00238.
- N-Acetyl-D-glucosamine 1-phosphate + H+ + UTP → Diphosphate + UDP-N-acetyl-D-glucosamine in the cytosol. UDP-N-acetylglucosamine diphosphorylase (EC 2.7.7.23), encoded by G_MBLCLPDI_00238.
- Phosphoenolpyruvate + UDP-N-acetyl-D-glucosamine → Phosphate + UDP-N-acetyl-3-O-(1-carboxyvinyl)-D-glucosamine in the cytosol. UDP-N-acetylglucosamine 1-carboxyvinyltransferase (EC 2.5.1.7), encoded by G_MBLCLPDI_00250 or G_MBLCLPDI_00519.
- H+ + NADPH + UDP-N-acetyl-3-O-(1-carboxyvinyl)-D-glucosamine → NADP+ + UDP-N-acetylmuramate in the cytosol. UDP-N-acetylenolpyruvoylglucosamine reductase (EC 1.3.1.98), encoded by G_MBLCLPDI_00444.
- L-Alanine + ATP + UDP-N-acetylmuramate → ADP + H+ + Phosphate + UDP-N-acetylmuramoyl-L-alanine in the cytosol. UDP-N-acetylmuramoyl-L-alanine synthetase (EC 6.3.2.8), encoded by G_MBLCLPDI_01385.
- ATP + D-Glutamate + UDP-N-acetylmuramoyl-L-alanine → ADP + H+ + Phosphate + UDP-N-acetylmuramoyl-L-alanyl-D-glutamate in the cytosol. UDP-N-acetylmuramoyl-L-alanyl-D-glutamate synthetase (EC 6.3.2.9), encoded by G_MBLCLPDI_00671.
- Meso-2,6-Diaminoheptanedioate + ATP + UDP-N-acetylmuramoyl-L-alanyl-D-glutamate → ADP + H+ + Phosphate + UDP-N-acetylmuramoyl-L-alanyl-D-gamma-glutamyl-meso-2,6-diaminopimelate in the cytosol. UDP-N-acetylmuramoyl-L-alanyl-D-glutamyl-meso-2,6-diaminopimelate synthetase (EC 6.3.2.13), encoded by G_MBLCLPDI_00499 or G_MBLCLPDI_02102.
- D-Glucose 1-phosphate + H+ + UTP → Diphosphate + UDPglucose in the cytosol. UTP-glucose-1-phosphate uridylyltransferase (irreversible) (EC 2.7.7.64, 2.7.7.9), encoded by G_MBLCLPDI_00403.
- D-Fructose 6-phosphate + L-Glutamine → D-Glucosamine 6-phosphate + L-Glutamate in the cytosol. Glutamine-fructose-6-phosphate transaminase (EC 2.6.1.16), encoded by G_MBLCLPDI_00451.
- D-Glucosamine 1-phosphate ⇌ D-Glucosamine 6-phosphate in the cytosol. Phosphoglucosamine mutase (EC 5.4.2.10), encoded by G_MBLCLPDI_00450.
- D-Glutamate ⇌ L-Glutamate in the cytosol. Glutamate racemase (EC 5.1.1.3), encoded by G_MBLCLPDI_00591.
- H2O + 1D-myo-Inositol 1-phosphate → Myo-Inositol + Phosphate in the cytosol. Myo-inositol 1-phosphatase (EC 3.1.3.25), encoded by G_MBLCLPDI_00718.
- 2 Undecaprenyl-diphospho-N-acetylmuramoyl-(N-acetylglucosamine)-L-ala-D-glu-meso-2,6-diaminopimeloyl-D-ala-D-ala → 2 H+ + Two linked disacharide pentapeptide murein units (uncrosslinked, middle of chain) + 2 Undecaprenyl diphosphate in the extracellular space. Murein polymerizing transglycosylase, encoded by G_MBLCLPDI_01404.
- Two linked disacharide pentapeptide murein units (uncrosslinked, middle of chain) → D-Alanine + Two disacharide linked murein units, pentapeptide crosslinked tetrapeptide (A2pm->D-ala) (middle of chain) in the extracellular space. Murein crosslinking transpeptidase 1A:(A2pm->D-ala) (periplasm), encoded by G_MBLCLPDI_01404.
- Two linked disacharide pentapeptide murein units (uncrosslinked, middle of chain) → D-Alanyl-D-alanine + Two disacharide linked murein units, pentapeptide corsslinked tripeptide (A2pm->A2pm) (middle of chain) in the extracellular space. Murein crosslinking transpeptidase 1B:(A2pm->A2pm) (periplasm), encoded by G_MBLCLPDI_01404.
- Two linked disacharide pentapeptide murein units (uncrosslinked, middle of chain) + Undecaprenyl-diphospho-N-acetylmuramoyl-(N-acetylglucosamine)-L-ala-D-glu-meso-2,6-diaminopimeloyl-D-ala-D-ala → H+ + Three linked disacharide pentapeptide murein units (uncrosslinked, middle of chain) + Undecaprenyl diphosphate in the extracellular space. Murein polymerizing transglycosylase 2 (three linked units), encoded by G_MBLCLPDI_01404.
- Three linked disacharide pentapeptide murein units (uncrosslinked, middle of chain) → 2 D-Alanine + Three disacharide linked murein units (pentapeptide crosslinked tetrapeptide (A2pm->D-ala) tetrapeptide corsslinked tetrapeptide (A2pm->D-ala)) (middle of chain) in the extracellular space. Murein crosslinking transpeptidase 1A:(A2pm->D-ala) (periplasm), encoded by G_MBLCLPDI_01404.
- DTDP-4-dehydro-6-deoxy-L-mannose + H+ + NADPH → DTDP-L-rhamnose + NADP+ in the cytosol. DTDP-4-dehydrorhamnose reductase (EC 1.1.1.133), encoded by G_MBLCLPDI_01180.
- H2O + Undecaprenyl diphosphate → H+ + Phosphate + Undecaprenyl phosphate in the cytosol. Undecaprenyl-diphosphatase, no gene assigned.